One subsystem of bin61.mdl (vicru93/Community-scale-metabolic-modelling-in-AD), a genome-scale metabolic model of an organism or community that the file does not name: 6 reactions and 10 genes.
The model file names no subsystems; reactions are grouped by the subsystem or pathway that their identifiers have in BiGG, VMH, KEGG or MetaCyc, so a group may be only a fragment of its pathway.

- L-Malate ⇌ H2O + Fumarate in the cytosol. (S)-malate hydro-lyase (fumarate-forming) (EC 4.2.1.2), encoded by bin61.fa_assembly.RAST.CDS.556_mRNA and bin61.fa_assembly.RAST.CDS.556.
- NADP + Isocitrate ⇌ NADPH + H+ + Oxalosuccinate in the cytosol. Isocitrate:NADP+ oxidoreductase (decarboxylating) (EC 1.1.1.42), encoded by bin61.fa_assembly.RAST.CDS.1785_mRNA and bin61.fa_assembly.RAST.CDS.1785.
- H+ + Oxalosuccinate → CO2 + 2-Oxoglutarate in the cytosol. oxalosuccinate carboxy-lyase (2-oxoglutarate-forming) (EC 4.1.1.-, 1.1.1.42), encoded by bin61.fa_assembly.RAST.CDS.1785_mRNA and bin61.fa_assembly.RAST.CDS.1785.
- Isocitrate ⇌ H2O + cis-Aconitate in the cytosol. isocitrate hydro-lyase (cis-aconitate-forming) (EC 4.2.1.3), encoded by bin61.fa_assembly.RAST.CDS.1550_mRNA and bin61.fa_assembly.RAST.CDS.1550 and bin61.fa_assembly.RAST.CDS.1786 and bin61.fa_assembly.RAST.CDS.1786_mRNA.
- Citrate ⇌ H2O + cis-Aconitate in the cytosol. citrate hydro-lyase (cis-aconitate-forming) (EC 4.2.1.3, 4.2.1.4), encoded by bin61.fa_assembly.RAST.CDS.1550_mRNA and bin61.fa_assembly.RAST.CDS.1550 and bin61.fa_assembly.RAST.CDS.1786 and bin61.fa_assembly.RAST.CDS.1786_mRNA.
- H2O + Acetyl-CoA + Oxaloacetate → CoA + H+ + Citrate in the cytosol. acetyl-CoA:oxaloacetate C-acetyltransferase (thioester-hydrolysing) (EC 2.3.3.1, 2.3.3.16, 4.1.3.7, 2.3.3.3), encoded by bin61.fa_assembly.RAST.CDS.1551 and bin61.fa_assembly.RAST.CDS.1551_mRNA.

Genes: bin61.fa_assembly.RAST.CDS.1785_mRNA, bin61.fa_assembly.RAST.CDS.1785, bin61.fa_assembly.RAST.CDS.556_mRNA, bin61.fa_assembly.RAST.CDS.556, bin61.fa_assembly.RAST.CDS.1550_mRNA, bin61.fa_assembly.RAST.CDS.1550, bin61.fa_assembly.RAST.CDS.1786, bin61.fa_assembly.RAST.CDS.1786_mRNA, bin61.fa_assembly.RAST.CDS.1551, bin61.fa_assembly.RAST.CDS.1551_mRNA

Subsystem: Citrate cycle (TCA cycle)